One subsystem of Path2Models BMID000000141177, a genome-scale metabolic model of Buchnera aphidicola subsp. Baizongia pistaciae (strain Bp): 2 reactions and 2 genes.
The model assigns no subsystems; reactions are grouped by the KEGG pathway of their KEGG reaction, so a group may be only a fragment of its pathway. Arrows are two-way because the pipeline did not curate directions.

1. 1-Deoxy-D-xylulose-5-phosphate pyruvate-lyase (carboxylating), EC 2.2.1.7
   H(+) + pyruvate + D-glyceraldehyde 3-phosphate <=> CO(2) + 1-deoxy-D-xylulose 5-phosphate(2-)  (intracellular)
   Genes: MetaCyc_BU464_MONOMER

2. ATP:thiamin-phosphate phosphotransferase, EC 2.7.4.16
   ATP + thiamine(1+) monophosphate(2-) <=> ADP + Thiamine diphosphate  (intracellular)
   Genes: MetaCyc_BU460_MONOMER

Subsystem: Thiamine metabolism